Exchange and demand reactions in an organism or community that the file does not name
Subsystem of bh_ungapfilled_model (hariszaf/metabolic_toy_model), a genome-scale metabolic model of an organism or community that the file does not name. It holds 153 reactions.

Boundary reactions, extracellular, both ways: H+; Adenosine; Fumarate; Nitrite; Ornithine; Galactose; Succinate; L-methionine R-oxide; Pb; Glycine; Deoxyuridine; PPi; Putrescine; Salicin; L-Threonine; L-Proline; Na+; Cd2+; Cbl; L-Lysine; Cadaverine; Inosine; Pyruvate; GLUM; D-Fructose; Glycerol-3-phosphate; L-Glutamate; Ubiquinone-8; Ubiquinol-8; Cytidine; Ca2+; Cu2+; L-Leucine; L-Idonate; Thymidine; L-Arabinose; D-Mannitol; Cys-Gly; (R)-3-Hydroxybutanoate; GLCN; NH3; Xanthosine; L-Arginine; Ni2+; Maltose; K+; Nicotinamide ribonucleotide; Glycerol; Phosphate; GABA; D-glucose-6-phosphate; L-Methionine; Deoxyadenosine; Zn2+; Uridine; Palmitate; L-Histidine; D-Glucose; Deoxycytidine; Sucrose; Melibiose; Dulcose; 2-keto-3-deoxygluconate; D-Serine; Spermidine; L-Serine; PAN; Acetate; Ferrichrome; D-Methionine; L-Aspartate; N-Acetyl-D-glucosamine; L-Alanine; Gly-Cys; Ursin; Deoxyguanosine; Glucuronate; XAN; L-Asparagine; Allantoin; Phenylpropanoate; Deoxyinosine; Amylotriose; Sorbitol; D-Galacturonate; Heme; D-Alanine; Cytosine; L-Malate; D-Mannose; Fe2+; L-Lactate; BET; L-Tryptophan; Formate; Sulfate; Co2+; Myristic acid; D-Glucarate; Mn2+; Guanosine; L-Methionine S-oxide; Cl-; 2-Oxoglutarate; Hg2+; Aminoethanol; D-Malate; Citrate; Nitrate; TRHL; D-Ribose; HYXN; Mg; L-Fucose; H2S2O3; Maltohexaose; L-Tyrosine; L-Isoleucine; L-Ascorbate; Vitamin B12; Uracil; L-Glutamine; L-Valine; ocdca; L-Rhamnose; Thiamin; L-Phenylalanine; L-Fucose 1-phosphate; D-mannose-6-phosphate; Carnitine; gamma-butyrobetaine; L-Inositol; Adenine; L-Cystine; GSH; Ciliatine; Calomide; Ala-Ala; Chitobiose; N-Acetylmuramate; 4-Hydroxybenzoate; Enterobactin; H2O; fe3; O2; Methanol; CO2; Fe-enterochlin.

Boundary reactions, cytosol, leaves the system: S-Adenosyl-4-methylthio-2-oxobutanoate; Biomass; glycogen(n-1); 5'-Deoxyadenosine; p-Cresol.